One subsystem of S51_minglc_871_04-11-2021 (andreas-wagner-uzh/community-assembly-2022), a genome-scale metabolic model of an organism or community that the file does not name: 775 reactions (part 2 of 3).
The model file names no subsystems; reactions are grouped by the subsystem or pathway that their identifiers have in BiGG, VMH, KEGG or MetaCyc, so a group may be only a fragment of its pathway.

269. ijo1366_T_ECOLI_1744_FECRMtonex
   H+ [periplasm] + fecrm [extracellular space] => H+ [cytosol] + fecrm [periplasm]

270. ijo1366_T_ECOLI_1556_FECRMabcpp
   H2O [cytosol] + ATP [cytosol] + fecrm [periplasm] => ADP [cytosol] + Phosphate [cytosol] + H+ [cytosol] + fecrm [cytosol]

271. ijo1366_T_ECOLI_1505_ARBTNtpp
   H+ [periplasm] + Aerobactin minus Fe3 [cytosol] => H+ [cytosol] + arbtn [periplasm]

272. ijo1366_T_ECOLI_1506_ARBTNtex
   H+ [periplasm] + arbtn [periplasm] => H+ [cytosol] + arbtn [extracellular space]

273. ijo1366_T_ECOLI_1769_G3PEtex
   g3pe [extracellular space] <=> Glycerophosphoethanolamine [periplasm]

274. ijo1366_T_ECOLI_1560_G3PEabcpp
   H2O [cytosol] + ATP [cytosol] + Glycerophosphoethanolamine [periplasm] => ADP [cytosol] + Phosphate [cytosol] + H+ [cytosol] + g3pe [cytosol]

275. ijo1366_T_ECOLI_2012_PPTtex
   ppt [extracellular space] <=> ppt [periplasm]

276. ijo1366_T_ECOLI_2073_XYLUtex
   xylu-L [extracellular space] <=> xylu-L [periplasm]

277. ijo1366_T_ECOLI_1895_XYLUt2pp
   H+ [periplasm] + xylu-L [periplasm] => H+ [cytosol] + xylu-L [cytosol]

278. ijo1366_T_ECOLI_1754_FRUtex
   fru [extracellular space] <=> fru [periplasm]

279. ijo1366_T_ECOLI_1755_FRUptspp
   Phosphoenolpyruvate [cytosol] + fru [periplasm] => Pyruvate [cytosol] + f1p [cytosol]

280. ijo1366_T_ECOLI_1756_FRUpts2pp
   Phosphoenolpyruvate [cytosol] + fru [periplasm] => Pyruvate [cytosol] + D-fructose-6-phosphate [cytosol]

281. ijo1366_T_ECOLI_1721_FEENTERtpp
   H+ [periplasm] + Enterochelin [cytosol] => H+ [cytosol] + enter [periplasm]

282. ijo1366_T_ECOLI_1722_FEENTERtex
   H+ [periplasm] + enter [periplasm] => H+ [cytosol] + enter [extracellular space]

283. ijo1366_T_ECOLI_1621_PGP160abcpp
   H2O [cytosol] + ATP [cytosol] + Phosphatidylglycerophosphate (dihexadecanoyl, n-C16:0) [cytosol] => ADP [cytosol] + Phosphate [cytosol] + H+ [cytosol] + pgp160 [periplasm]

284. ijo1366_T_ECOLI_1897_H2tex
   h2 [extracellular space] <=> h2 [periplasm]

285. ijo1366_T_ECOLI_1898_H2tpp
   h2 [periplasm] <=> H2 [cytosol]

286. ijo1366_ECOLI_1421_HYD3pp_nottransport
   2 H+ [cytosol] + H2 [cytosol] + 2dmmq8 [cytosol] => 2-Demethylmenaquinol 8 [cytosol] + 2 H+ [periplasm]

287. ijo1366_ECOLI_1424_TMAOR2pp_nottransport
   2-Demethylmenaquinol 8 [cytosol] + H+ [periplasm] + tmao [periplasm] => H2O [periplasm] + tma [periplasm] + 2dmmq8 [cytosol]

288. ijo1366_ECOLI_1422_NADH18pp_nottransport
   NADH [cytosol] + 4 H+ [cytosol] + 2dmmq8 [cytosol] => 2-Demethylmenaquinol 8 [cytosol] + NAD [cytosol] + 3 H+ [periplasm]

289. ijo1366_ECOLI_1423_DMSOR2pp_nottransport
   2-Demethylmenaquinol 8 [cytosol] + DMSO [periplasm] => H2O [periplasm] + Methyl sulfide [periplasm] + 2dmmq8 [cytosol]

290. ijo1366_T_ECOLI_1986_NO3tex
   no3 [extracellular space] <=> Nitrate [periplasm]

291. ijo1366_T_ECOLI_2041_THYMtex
   thym [extracellular space] <=> thym [periplasm]

292. ijo1366_ECOLI_1580_LIPAabcpp_nottransport
   H2O [cytosol] + ATP [cytosol] + lipa [cytosol] => ADP [cytosol] + Phosphate [cytosol] + H+ [cytosol] + lipa [periplasm]

293. ECOLI_1932_LIPAtex_nottransport
   lipa [periplasm] => lipa [extracellular space]

294. Lipid A transport via ABC system (periplasm to extracellular)
   H2O [cytosol] + ATP [cytosol] + lipa [periplasm] => ADP [cytosol] + Phosphate [cytosol] + H+ [cytosol] + lipa [extracellular space]

295. ijo1366_T_ECOLI_1728_F6Ptex
   f6p [extracellular space] <=> f6p [periplasm]

296. ijo1366_T_ECOLI_1729_F6Pt6_2pp
   2 Phosphate [cytosol] + f6p [periplasm] => 2 Phosphate [periplasm] + D-fructose-6-phosphate [cytosol]

297. ijo1366_T_ECOLI_1609_PE180abcpp
   H2O [cytosol] + ATP [cytosol] + Phosphatidylethanolamine (dioctadecanoyl, n-C18:0) [cytosol] => ADP [cytosol] + Phosphate [cytosol] + H+ [cytosol] + pe180 [periplasm]

298. ijo1366_ECOLI_1474_ATPS4rpp_nottransport
   ADP [cytosol] + Phosphate [cytosol] + 4 H+ [periplasm] <=> H2O [cytosol] + ATP [cytosol] + 3 H+ [cytosol]

299. ijo1366_T_ECOLI_1914_ILEtex
   ile-L [extracellular space] <=> ile-L [periplasm]

300. ijo1366_T_ECOLI_1844_ILEt2rpp
   H+ [periplasm] + ile-L [periplasm] <=> H+ [cytosol] + L-Isoleucine [cytosol]

301. ijo1366_T_ECOLI_1574_ILEabcpp
   H2O [cytosol] + ATP [cytosol] + ile-L [periplasm] => ADP [cytosol] + Phosphate [cytosol] + H+ [cytosol] + L-Isoleucine [cytosol]

302. ijo1366_T_ECOLI_1954_MG2tex
   mg2 [extracellular space] <=> mg2 [periplasm]

303. ijo1366_T_ECOLI_1362_MG2t3_2pp
   2 H+ [cytosol] + mg2 [periplasm] <=> 2 H+ [periplasm] + Mg [cytosol]

304. ijo1366_T_ECOLI_1955_MG2tpp
   mg2 [periplasm] => Mg [cytosol]

305. ijo1366_T_ECOLI_1591_MG2uabcpp
   H2O [cytosol] + ATP [cytosol] + mg2 [periplasm] => ADP [cytosol] + Phosphate [cytosol] + H+ [cytosol] + Mg [cytosol]

306. ijo1366_T_ECOLI_1654_CGLYtex
   cgly [extracellular space] <=> cgly [periplasm]

307. ijo1366_T_ECOLI_1527_CGLYabcpp
   H2O [cytosol] + ATP [cytosol] + cgly [periplasm] => ADP [cytosol] + Phosphate [cytosol] + H+ [cytosol] + cgly [cytosol]

308. ijo1366_T_ECOLI_1916_INDOLEtex
   indole [extracellular space] <=> indole [periplasm]

309. ijo1366_T_ECOLI_1845_INDOLEt2rpp
   H+ [periplasm] + indole [periplasm] <=> H+ [cytosol] + indole [cytosol]

310. ijo1366_T_ECOLI_1837_INDOLEt2pp
   H+ [cytosol] + indole [cytosol] => H+ [periplasm] + indole [periplasm]

311. ijo1366_T_ECOLI_1469_ADNtex
   adn [extracellular space] <=> adn [periplasm]

312. ijo1366_T_ECOLI_1471_ADNt2rpp
   H+ [periplasm] + adn [periplasm] <=> H+ [cytosol] + adn [cytosol]

313. ijo1366_T_ECOLI_1470_ADNt2pp
   H+ [periplasm] + adn [periplasm] => H+ [cytosol] + adn [cytosol]

314. ijo1366_T_ECOLI_1384_12DGR160tipp
   12dgr160 [periplasm] => 1,2-Diacyl-sn-glycerol (dihexadecanoyl, n-C16:0) [cytosol]

315. ijo1366_T_ECOLI_1991_O2tpp
   O2 [periplasm] <=> O2 [cytosol]

316. ijo1366_T_ECOLI_1966_N2Otex
   n2o [extracellular space] <=> n2o [periplasm]

317. ijo1366_T_ECOLI_1967_N2Otpp
   n2o [periplasm] <=> n2o [cytosol]

318. ijo1366_T_ECOLI_1934_LYXtex
   lyx-L [extracellular space] <=> lyx-L [periplasm]

319. ijo1366_T_ECOLI_1857_LYXt2pp
   H+ [periplasm] + lyx-L [periplasm] => H+ [cytosol] + lyx-L [cytosol]

320. ijo1366_T_ECOLI_1435_HCINNMtex
   3hcinnm [extracellular space] <=> 3hcinnm [periplasm]

321. ijo1366_T_ECOLI_1436_HCINNMt2rpp
   3hcinnm [periplasm] + H+ [periplasm] <=> 3-hydroxycinnamic acid [cytosol] + H+ [cytosol]

322. ijo1366_T_ECOLI_1466_ACSERtex
   acser [extracellular space] <=> acser [periplasm]

323. ijo1366_T_ECOLI_1443_4HOXPACDtex
   4hoxpacd [extracellular space] <=> 4hoxpacd [periplasm]

324. ijo1366_T_ECOLI_1429_2AGPA141tipp
   2tdec7eg3p [periplasm] => 2-tetradec-7-enoyl-sn-glycerol 3-phosphate [cytosol]

325. ijo1366_T_ECOLI_1417_2AGPG181tipp
   2agpg181 [periplasm] => 2-Acyl-sn-glycero-3-phosphoglycerol (n-C18:1) [cytosol]

326. ijo1366_T_ECOLI_1660_CMPtex
   cmp [extracellular space] <=> cmp [periplasm]

327. ijo1366_T_ECOLI_2026_SO2tex
   so2 [extracellular space] <=> so2 [periplasm]

328. ijo1366_T_ECOLI_2027_SO2tpp
   so2 [periplasm] <=> so2 [cytosol]

329. ijo1366_T_ECOLI_2040_THRPtex
   thrp [extracellular space] <=> thrp [periplasm]

330. ijo1366_T_ECOLI_1759_FRUURtex
   fruur [extracellular space] <=> fruur [periplasm]

331. ijo1366_T_ECOLI_1760_FRUURt2rpp
   H+ [periplasm] + fruur [periplasm] <=> H+ [cytosol] + fruur [cytosol]

332. ijo1366_T_ECOLI_2053_TYRPtex
   tyrp [extracellular space] <=> tyrp [periplasm]

333. ijo1366_T_ECOLI_1599_PA141abcpp
   H2O [cytosol] + ATP [cytosol] + 1,2-ditetradec-7-enoyl-sn-glycerol 3-phosphate [cytosol] => ADP [cytosol] + Phosphate [cytosol] + H+ [cytosol] + pa141 [periplasm]

334. ijo1366_T_ECOLI_2035_TARTRtex
   tartr-L [extracellular space] <=> tartr-L [periplasm]

335. ijo1366_T_ECOLI_1577_K2L4Aabcpp
   H2O [cytosol] + ATP [cytosol] + kdo2lipid4 [cytosol] => ADP [cytosol] + Phosphate [cytosol] + H+ [cytosol] + kdo2lipid4 [periplasm]

336. T_ECOLI_1922_K2L4Atex
   kdo2lipid4 [periplasm] => kdo2-lipid iva [extracellular space]

337. KDO(2)-lipid IV A transport via ABC system (periplasm to extracellular)
   H2O [cytosol] + ATP [cytosol] + kdo2lipid4 [periplasm] => ADP [cytosol] + Phosphate [cytosol] + H+ [cytosol] + kdo2-lipid iva [extracellular space]

338. ijo1366_T_ECOLI_1705_DINStex
   din [extracellular space] <=> din [periplasm]

339. ijo1366_T_ECOLI_1706_DINSt2pp
   H+ [periplasm] + din [periplasm] => H+ [cytosol] + Deoxyinosine [cytosol]

340. ijo1366_T_ECOLI_1427_2AGPA181tipp
   2odec11eg3p [periplasm] => 2-octadec-11-enoyl-sn-glycerol 3-phosphate [cytosol]

341. ijo1366_T_ECOLI_1964_MSO3tex
   mso3 [extracellular space] <=> mso3 [periplasm]

342. ijo1366_T_ECOLI_1593_MSO3abcpp
   H2O [cytosol] + ATP [cytosol] + mso3 [periplasm] => ADP [cytosol] + Phosphate [cytosol] + H+ [cytosol] + mso3 [cytosol]

343. ijo1366_T_ECOLI_1430_2AGPA140tipp
   2tdecg3p [periplasm] => 2-tetradecanoyl-sn-glycerol 3-phosphate [cytosol]

344. ijo1366_T_ECOLI_1925_3PEPTtex
   LalaDgluMdap [extracellular space] <=> LalaDgluMdap [periplasm]

345. ijo1366_ECOLI_1926_3PEPTabcpp_nottransport
   H2O [cytosol] + ATP [cytosol] + LalaDgluMdap [periplasm] => ADP [cytosol] + Phosphate [cytosol] + H+ [cytosol] + L-alanine-D-glutamate-meso-2,6-diaminoheptanedioate [cytosol]

346. ijo1366_T_ECOLI_1781_GALCTNtex
   galctn-D [extracellular space] <=> galctn-D [periplasm]

347. ijo1366_T_ECOLI_1782_GALCTNt2pp
   H+ [periplasm] + galctn-D [periplasm] => H+ [cytosol] + galctn-D [cytosol]

348. ijo1366_T_ECOLI_1700_DGSNtex
   dgsn [extracellular space] <=> Deoxyguanosine [periplasm]

349. ijo1366_T_ECOLI_1701_DGSNt2pp
   H+ [periplasm] + Deoxyguanosine [periplasm] => H+ [cytosol] + Deoxyguanosine [cytosol]

350. ijo1366_T_ECOLI_1906_HDCEAtexi
   hdcea [extracellular space] => hdcea [periplasm]

351. ijo1366_ECOLI_1532_FACOAL161t2pp_nottransport
   ATP [cytosol] + CoA [cytosol] + H+ [periplasm] + hdcea [periplasm] => PPi [cytosol] + AMP [cytosol] + H+ [cytosol] + Hexadecenoyl-CoA (n-C16:1CoA) [cytosol]

352. ijo1366_T_ECOLI_1418_2AGPA120tipp
   2ddecg3p [periplasm] => 2-dodecanoyl-sn-glycerol 3-phosphate [cytosol]

353. ijo1366_T_ECOLI_1838_Htex
   h [extracellular space] <=> H+ [periplasm]

354. ijo1366_T_ECOLI_1416_2AGPG180tipp
   2agpg180 [periplasm] => 2-Acyl-sn-glycero-3-phosphoglycerol (n-C18:0) [cytosol]

355. ijo1366_T_ECOLI_1901_H2Otpp
   H2O [periplasm] <=> H2O [cytosol]

356. T_ECOLI_1374_MPTG
   2 uaagmda [cytosol] => 2 H+ [cytosol] + 2 C03543 [cytosol] + murein5p5p [periplasm]

357. ECOLI_1965_MPTG2_nottransport
   uaagmda [cytosol] + murein5p5p [periplasm] => H+ [cytosol] + C03543 [cytosol] + murein5p5p5p [periplasm]

358. Murein polymerizing transglycosylase 2 (three linked units)
   uaagmda [cytosol] + murein5p5p [periplasm] => H+ [cytosol] + udcpdp [cytosol] + murein5p5p5p [periplasm]

359. ijo1366_T_ECOLI_1802_GLCRtex
   glcr [extracellular space] <=> glcr [periplasm]

360. ijo1366_T_ECOLI_1803_GLCRt2rpp
   H+ [periplasm] + glcr [periplasm] <=> H+ [cytosol] + glcr [cytosol]

361. ijo1366_T_ECOLI_1472_ADOCBLtonex
   H+ [periplasm] + adocbl [extracellular space] => H+ [cytosol] + adocbl [periplasm]

362. ijo1366_T_ECOLI_1473_ADOCBLabcpp
   H2O [cytosol] + ATP [cytosol] + adocbl [periplasm] => ADP [cytosol] + Phosphate [cytosol] + H+ [cytosol] + adocbl [cytosol]

363. ijo1366_T_ECOLI_1385_12DGR161tipp
   12dgr161 [periplasm] => 1,2-Diacyl-sn-glycerol (dihexadec-9-enoyl, n-C16:1) [cytosol]

364. ECOLI_1719_ECA4COLIPAtex_nottransport
   eca4colipa [periplasm] => eca4colipa [extracellular space]

365. ijo1366_T_ECOLI_1610_PE181abcpp
   H2O [cytosol] + ATP [cytosol] + Phosphatidylethanolamine (dioctadec-11-enoyl, n-C18:1) [cytosol] => ADP [cytosol] + Phosphate [cytosol] + H+ [cytosol] + pe181 [periplasm]

366. ijo1366_T_ECOLI_2017_PTRCtex
   ptrc [extracellular space] <=> ptrc [periplasm]

367. ijo1366_T_ECOLI_1629_PTRCabcpp
   H2O [cytosol] + ATP [cytosol] + ptrc [periplasm] => ADP [cytosol] + Phosphate [cytosol] + H+ [cytosol] + Putrescine [cytosol]

368. ijo1366_T_ECOLI_1873_PTRCt2pp
   H+ [periplasm] + ptrc [periplasm] => H+ [cytosol] + Putrescine [cytosol]

369. ijo1366_T_ECOLI_1428_2AGPA180tipp
   2odecg3p [periplasm] => 2-octadecanoyl-sn-glycerol 3-phosphate [cytosol]

370. ijo1366_T_ECOLI_1618_PGP120abcpp
   H2O [cytosol] + ATP [cytosol] + Phosphatidylglycerophosphate (didodecanoyl, n-C12:0) [cytosol] => ADP [cytosol] + Phosphate [cytosol] + H+ [cytosol] + pgp120 [periplasm]

371. ijo1366_T_ECOLI_1439_3UMPtex
   3ump [extracellular space] <=> 3ump [periplasm]

372. ijo1366_T_ECOLI_1820_GLYCtpp
   glyc [cytosol] <=> glyc [periplasm]

373. ijo1366_T_ECOLI_1821_GLYCtex
   glyc [extracellular space] <=> glyc [periplasm]

374. ijo1366_T_ECOLI_1900_H2Otex
   h2o [extracellular space] <=> H2O [periplasm]

375. ijo1366_T_ECOLI_1382_12DGR140tipp
   12dgr140 [periplasm] => 1,2-Diacyl-sn-glycerol (ditetradecanoyl, n-C14:0) [cytosol]

376. ijo1366_T_ECOLI_1745_FEENTERtonex
   H+ [periplasm] + feenter [extracellular space] => H+ [cytosol] + feenter [periplasm]

377. ijo1366_T_ECOLI_1557_FEENTERabcpp
   H2O [cytosol] + ATP [cytosol] + feenter [periplasm] => ADP [cytosol] + Phosphate [cytosol] + H+ [cytosol] + feenter [cytosol]

378. T_ECOLI_1742_FECRMUtpp
   H+ [periplasm] + fecrm-un [cytosol] => H+ [cytosol] + fecrm-un [periplasm]

379. T_ECOLI_1743_FECRMUtex
   H+ [periplasm] + fecrm-un [periplasm] => H+ [cytosol] + fecrm-un [extracellular space]

380. Ferrichrome (minus Fe) secretion (to extracellular)
   H+ [periplasm] + fecrm-un [periplasm] => H+ [cytosol] + fecrm-un [extracellular space]

381. ijo1366_T_ECOLI_2066_URItex
   uri [extracellular space] <=> uri [periplasm]

382. ijo1366_T_ECOLI_1889_URIt2pp
   H+ [periplasm] + uri [periplasm] => H+ [cytosol] + uri [cytosol]

383. ijo1366_T_ECOLI_1890_URIt2rpp
   H+ [periplasm] + uri [periplasm] <=> H+ [cytosol] + uri [cytosol]

384. ijo1366_T_ECOLI_1407_2AGPE160tipp
   2agpe160 [periplasm] => 2-Acyl-sn-glycero-3-phosphoethanolamine (n-C16:0) [cytosol]

385. ijo1366_T_ECOLI_1675_CSNtex
   csn [extracellular space] <=> csn [periplasm]

386. ijo1366_T_ECOLI_1676_CSNt2pp
   H+ [periplasm] + csn [periplasm] => H+ [cytosol] + csn [cytosol]

387. ijo1366_T_ECOLI_1778_GAL1Ptex
   gal1p [extracellular space] <=> gal1p [periplasm]

388. ijo1366_T_ECOLI_1937_MALTtexi
   malt [extracellular space] => Maltose [periplasm]

389. ijo1366_T_ECOLI_1582_MALTabcpp
   H2O [cytosol] + ATP [cytosol] + Maltose [periplasm] => ADP [cytosol] + Phosphate [cytosol] + H+ [cytosol] + Maltose [cytosol]

390. ijo1366_T_ECOLI_1691_DADNtex
   dad-2 [extracellular space] <=> dad-2 [periplasm]

391. ijo1366_T_ECOLI_1692_DADNt2pp
   H+ [periplasm] + dad-2 [periplasm] => H+ [cytosol] + dad-2 [cytosol]

392. ijo1366_T_ECOLI_2025_SKMtex
   skm [extracellular space] <=> skm [periplasm]

393. ijo1366_T_ECOLI_1878_SKMt2pp
   H+ [periplasm] + skm [periplasm] => H+ [cytosol] + skm [cytosol]

394. ijo1366_T_ECOLI_1608_PE161abcpp
   H2O [cytosol] + ATP [cytosol] + Phosphatidylethanolamine (dihexadec-9enoyl, n-C16:1) [cytosol] => ADP [cytosol] + Phosphate [cytosol] + H+ [cytosol] + pe161 [periplasm]

395. ijo1366_T_ECOLI_1702_DHAtex
   dha [extracellular space] <=> dha [periplasm]

396. ijo1366_T_ECOLI_1703_DHAtpp
   dha [periplasm] <=> dha [cytosol]

397. ijo1366_T_ECOLI_1913_IDONtex
   idon-L [extracellular space] <=> idon-L [periplasm]

398. ijo1366_T_ECOLI_1843_IDONt2rpp
   H+ [periplasm] + idon-L [periplasm] <=> H+ [cytosol] + idon-L [cytosol]

399. ijo1366_T_ECOLI_1704_DIMPtex
   dimp [extracellular space] <=> dimp [periplasm]

400. ijo1366_T_ECOLI_1950_METDtex
   met-D [extracellular space] <=> met-D [periplasm]

401. ijo1366_T_ECOLI_1587_METDabcpp
   H2O [cytosol] + ATP [cytosol] + met-D [periplasm] => ADP [cytosol] + Phosphate [cytosol] + H+ [cytosol] + met-D [cytosol]

402. ijo1366_ECOLI_2060_ULA4Ntppi_nottransport
   Undecaprenyl phosphate-4-amino-4-deoxy-L-arabinose [cytosol] => uLa4n [periplasm]

403. ijo1366_T_ECOLI_2044_TMAOtex
   tmao [extracellular space] <=> tmao [periplasm]

404. ijo1366_T_ECOLI_1977_NH4tpp
   nh4 [periplasm] <=> NH3 [cytosol]

405. ijo1366_T_ECOLI_1511_ASCBtex
   ascb-L [extracellular space] <=> ascb-L [periplasm]

406. ijo1366_T_ECOLI_1512_ASCBptspp
   ascb-L [periplasm] + Phosphoenolpyruvate [cytosol] => Pyruvate [cytosol] + L-ascorbate-6-phosphate [cytosol]

407. ijo1366_T_ECOLI_1415_2AGPG161tipp
   2agpg161 [periplasm] => 2-Acyl-sn-glycero-3-phosphoglycerol (n-C16:1) [cytosol]

408. ijo1366_T_ECOLI_2029_SO4tex
   so4 [extracellular space] <=> so4 [periplasm]

409. ijo1366_T_ECOLI_1631_SULabcpp
   H2O [cytosol] + ATP [cytosol] + so4 [periplasm] => ADP [cytosol] + Phosphate [cytosol] + Sulfate [cytosol] + H+ [cytosol]

410. Sulfate transport in via proton symport (periplasm to cytoplasm)
   so4 [periplasm] + H+ [periplasm] => Sulfate [cytosol] + H+ [cytosol]

411. ijo1366_T_ECOLI_2056_UDPACGALtex
   udpacgal [extracellular space] <=> udpacgal [periplasm]

412. ijo1366_T_ECOLI_1994_OCDCEAtexi
   ocdcea [extracellular space] => ocdcea [periplasm]

413. ijo1366_ECOLI_1535_FACOAL181t2pp_nottransport
   ATP [cytosol] + CoA [cytosol] + H+ [periplasm] + ocdcea [periplasm] => PPi [cytosol] + AMP [cytosol] + H+ [cytosol] + Octadecenoyl-CoA (n-C18:1CoA) [cytosol]

414. ijo1366_T_ECOLI_1794_GDPtex
   gdp [extracellular space] <=> gdp [periplasm]

415. ijo1366_ECOLI_1540_COLIPAabcpp_nottransport
   H2O [cytosol] + ATP [cytosol] + Core oligosaccharide lipid A [cytosol] => ADP [cytosol] + Phosphate [cytosol] + H+ [cytosol] + colipa [periplasm]

416. ECOLI_1666_COLIPAtex_nottransport
   colipa [periplasm] => colipa [extracellular space]

417. Core oligosaccharide lipid A transport via ABC system (periplasm to extracellular)
   H2O [cytosol] + ATP [cytosol] + colipa [periplasm] => ADP [cytosol] + Phosphate [cytosol] + H+ [cytosol] + colipa [extracellular space]

418. ijo1366_T_ECOLI_1933_LYStex
   lys-L [extracellular space] <=> lys-L [periplasm]

419. ijo1366_T_ECOLI_1856_LYSt2pp
   lys-L [periplasm] + H+ [periplasm] => L-Lysine [cytosol] + H+ [cytosol]

420. ijo1366_T_ECOLI_1855_LYSt3pp
   L-Lysine [cytosol] + H+ [periplasm] => lys-L [periplasm] + H+ [cytosol]

421. ijo1366_T_ECOLI_1394_CADVtpp
   lys-L [periplasm] + H+ [periplasm] + 15dap [cytosol] => L-Lysine [cytosol] + H+ [cytosol] + 15dap [periplasm]

422. ijo1366_T_ECOLI_1395_DAPtex
   15dap [extracellular space] <=> 15dap [periplasm]

423. ijo1366_T_ECOLI_1581_LYSabcpp
   H2O [cytosol] + ATP [cytosol] + lys-L [periplasm] => ADP [cytosol] + Phosphate [cytosol] + L-Lysine [cytosol] + H+ [cytosol]

424. ijo1366_T_ECOLI_1397_23CCMPtex
   23ccmp [extracellular space] <=> 23ccmp [periplasm]

425. ijo1366_T_ECOLI_1708_DMSOtex
   dmso [extracellular space] <=> DMSO [periplasm]

426. ijo1366_T_ECOLI_1513_ASNtex
   asn-L [extracellular space] <=> asn-L [periplasm]

427. ijo1366_T_ECOLI_1514_ASNabcpp
   H2O [cytosol] + ATP [cytosol] + asn-L [periplasm] => ADP [cytosol] + Phosphate [cytosol] + H+ [cytosol] + L-Asparagine [cytosol]

428. ijo1366_T_ECOLI_1515_ASNt2rpp
   H+ [periplasm] + asn-L [periplasm] <=> H+ [cytosol] + L-Asparagine [cytosol]

429. ijo1366_T_ECOLI_1833_GTPtex
   gtp [extracellular space] <=> gtp [periplasm]

430. ijo1366_T_ECOLI_1710_DOPAtex
   dopa [extracellular space] <=> dopa [periplasm]

431. ijo1366_T_ECOLI_1796_GLCtex
   glc-D [extracellular space] <=> glc-D [periplasm]

432. ijo1366_T_ECOLI_1797_GLCt2pp
   glc-D [periplasm] + H+ [periplasm] => D-Glucose [cytosol] + H+ [cytosol]

433. ijo1366_T_ECOLI_1799_GLCptspp
   glc-D [periplasm] + Phosphoenolpyruvate [cytosol] => Pyruvate [cytosol] + D-glucose-6-phosphate [cytosol]

434. ijo1366_T_ECOLI_1565_GLCabcpp
   H2O [cytosol] + ATP [cytosol] + glc-D [periplasm] => ADP [cytosol] + Phosphate [cytosol] + D-Glucose [cytosol] + H+ [cytosol]

435. ijo1366_T_ECOLI_1396_23CAMPtex
   23camp [extracellular space] <=> 23camp [periplasm]

436. ijo1366_T_ECOLI_1822_GLYC2Ptex
   glyc2p [extracellular space] <=> glyc2p [periplasm]

437. Sn-Glycerol 2-phosphate transport via ABC system (periplasm)
   H2O [cytosol] + ATP [cytosol] + glyc2p [periplasm] => ADP [cytosol] + Phosphate [cytosol] + H+ [cytosol] + Glycerol 2-phosphate; C02979 [cytosol]

438. ijo1366_T_ECOLI_1434_3GMPtex
   3gmp [extracellular space] <=> 3gmp [periplasm]

439. ijo1366_T_ECOLI_1664_COBALT2tex
   cobalt2 [extracellular space] <=> cobalt2 [periplasm]

440. ijo1366_T_ECOLI_1665_COBALT2tpp
   cobalt2 [periplasm] => Co2+ [cytosol]

441. ijo1366_T_ECOLI_1539_COBALT2abcpp
   H2O [cytosol] + ATP [cytosol] + Co2+ [cytosol] => ADP [cytosol] + Phosphate [cytosol] + H+ [cytosol] + cobalt2 [periplasm]

442. ijo1366_T_ECOLI_1663_COBALT2t3pp
   H+ [periplasm] + Co2+ [cytosol] => H+ [cytosol] + cobalt2 [periplasm]

443. ijo1366_T_ECOLI_1381_12DGR120tipp
   12dgr120 [periplasm] => 1,2-Diacyl-sn-glycerol (didodecanoyl, n-C12:0) [cytosol]

444. ijo1366_T_ECOLI_1807_GLNtex
   gln-L [extracellular space] <=> gln-L [periplasm]

445. ijo1366_T_ECOLI_1566_GLNabcpp
   H2O [cytosol] + ATP [cytosol] + gln-L [periplasm] => ADP [cytosol] + Phosphate [cytosol] + L-Glutamine [cytosol] + H+ [cytosol]

446. ijo1366_T_ECOLI_1402_26DAHtex
   26dap-M [extracellular space] <=> 26dap-M [periplasm]

447. ijo1366_T_ECOLI_1403_DAPabcpp
   H2O [cytosol] + ATP [cytosol] + 26dap-M [periplasm] => ADP [cytosol] + Phosphate [cytosol] + H+ [cytosol] + 26dap-M [cytosol]

448. ijo1366_T_ECOLI_1619_PGP140abcpp
   H2O [cytosol] + ATP [cytosol] + Phosphatidylglycerophosphate (ditetradecanoyl, n-C14:0) [cytosol] => ADP [cytosol] + Phosphate [cytosol] + H+ [cytosol] + pgp140 [periplasm]

449. ijo1366_ECOLI_2062_ECAtpp_nottransport
   Undecaprenyl-diphospho N-acetylglucosamine-N-acetylmannosaminuronate-N-acetamido-4,6-dideoxy-D-galactose [cytosol] => unagamuf [periplasm]

450. ijo1366_T_ECOLI_2000_PEAMNtex
   peamn [extracellular space] <=> peamn [periplasm]

451. ijo1366_T_ECOLI_2019_R5Ptex
   r5p [extracellular space] <=> r5p [periplasm]

452. ijo1366_T_ECOLI_1921_Ktex
   k [extracellular space] <=> k [periplasm]

453. ijo1366_T_ECOLI_1849_Kt2pp
   H+ [periplasm] + k [periplasm] => H+ [cytosol] + K+ [cytosol]

454. ijo1366_T_ECOLI_1576_Kabcpp
   H2O [cytosol] + ATP [cytosol] + k [periplasm] => ADP [cytosol] + Phosphate [cytosol] + H+ [cytosol] + K+ [cytosol]

455. ijo1366_T_ECOLI_2061_UMPtex
   ump [extracellular space] <=> ump [periplasm]

456. ijo1366_T_ECOLI_1915_IMPtex
   imp [extracellular space] <=> imp [periplasm]

457. ijo1366_T_ECOLI_1962_MOBDtex
   mobd [extracellular space] <=> mobd [periplasm]

458. ijo1366_T_ECOLI_1592_MOBDabcpp
   H2O [cytosol] + ATP [cytosol] + mobd [periplasm] => ADP [cytosol] + Phosphate [cytosol] + H+ [cytosol] + Molybdate [cytosol]

459. ijo1366_T_ECOLI_1412_2AGPG140tipp
   2agpg140 [periplasm] => 2-Acyl-sn-glycero-3-phosphoglycerol (n-C14:0) [cytosol]

460. ijo1366_T_ECOLI_1951_METtex
   met-L [extracellular space] <=> met-L [periplasm]

461. ijo1366_T_ECOLI_1588_METabcpp
   H2O [cytosol] + ATP [cytosol] + met-L [periplasm] => ADP [cytosol] + Phosphate [cytosol] + L-Methionine [cytosol] + H+ [cytosol]

462. ijo1366_T_ECOLI_2063_URAtex
   ura [extracellular space] <=> ura [periplasm]

463. ijo1366_T_ECOLI_1888_URAt2rpp
   H+ [periplasm] + ura [periplasm] <=> H+ [cytosol] + ura [cytosol]

464. ijo1366_T_ECOLI_1887_URAt2pp
   H+ [periplasm] + ura [periplasm] => H+ [cytosol] + ura [cytosol]

465. ijo1366_T_ECOLI_1917_INSTtex
   inost [extracellular space] <=> inost [periplasm]

466. T_ECOLI_1659_CLtex
   Chloride [extracellular space] <=> C00115 [periplasm]

467. T_ECOLI_1358_CLt3_2pp
   H+ [cytosol] + 2 C00115 [periplasm] => H+ [periplasm] + 2 C00115 [cytosol]

468. ijo1366_T_ECOLI_1432_3AMPtex
   3amp [extracellular space] <=> 3amp [periplasm]

469. ijo1366_T_ECOLI_1902_H2O2tex
   h2o2 [extracellular space] <=> h2o2 [periplasm]

470. ijo1366_T_ECOLI_1388_12PPDRtex
   12ppd-R [extracellular space] <=> 12ppd-R [periplasm]

471. ijo1366_T_ECOLI_1389_12PPDRtpp
   12ppd-R [periplasm] <=> 12ppd-R [cytosol]

472. ijo1366_T_ECOLI_1613_PG141abcpp
   H2O [cytosol] + ATP [cytosol] + Phosphatidylglycerol (ditetradec-7-enoyl, n-C14:1) [cytosol] => ADP [cytosol] + Phosphate [cytosol] + H+ [cytosol] + pg141 [periplasm]

473. ijo1366_T_ECOLI_1770_G3PGtex
   g3pg [extracellular space] <=> g3pg [periplasm]

474. ijo1366_T_ECOLI_1561_G3PGabcpp
   H2O [cytosol] + ATP [cytosol] + g3pg [periplasm] => ADP [cytosol] + Phosphate [cytosol] + H+ [cytosol] + Glycerophosphoglycerol [cytosol]

475. T_ECOLI_1049_DM_HMFURN
   4-hydroxy-5-methyl-3(2H)-furanone [cytosol] => 4-hydroxy-5-methyl-3(2H)-furanone [extracellular space]

476. ijo1366_T_ECOLI_1602_PA180abcpp
   H2O [cytosol] + ATP [cytosol] + 1,2-dioctadecanoyl-sn-glycerol 3-phosphate [cytosol] => ADP [cytosol] + Phosphate [cytosol] + H+ [cytosol] + pa180 [periplasm]

477. ijo1366_T_ECOLI_1974_NACtex
   nac [extracellular space] <=> nac [periplasm]

478. ijo1366_T_ECOLI_1975_NACtpp
   nac [periplasm] => Niacin [cytosol]

479. ijo1366_T_ECOLI_2030_SPMDtex
   spmd [extracellular space] <=> spmd [periplasm]

480. ijo1366_T_ECOLI_1632_SPMDabcpp
   H2O [cytosol] + ATP [cytosol] + spmd [periplasm] => ADP [cytosol] + Phosphate [cytosol] + H+ [cytosol] + Spermidine [cytosol]

481. Spermidine transport out via proton antiport (periplasm)
   H+ [periplasm] + Spermidine [cytosol] => H+ [cytosol] + spmd [periplasm]

482. ijo1366_T_ECOLI_2051_TYMtex
   tym [extracellular space] <=> tym [periplasm]

483. ijo1366_T_ECOLI_1667_CPGNUtpp
   H+ [periplasm] + cpgn-un [cytosol] => H+ [cytosol] + cpgn-un [periplasm]

484. ijo1366_T_ECOLI_1668_CPGNUtex
   H+ [periplasm] + cpgn-un [periplasm] => H+ [cytosol] + cpgn-un [extracellular space]

485. ijo1366_T_ECOLI_1696_DCYTtex
   dcyt [extracellular space] <=> dcyt [periplasm]

486. ijo1366_T_ECOLI_1697_DCYTt2pp
   H+ [periplasm] + dcyt [periplasm] => H+ [cytosol] + Deoxycytidine [cytosol]

487. ijo1366_T_ECOLI_1383_12DGR141tipp
   12dgr141 [periplasm] => 1,2-Diacyl-sn-glycerol (ditetradec-7-enoyl, n-C14:1) [cytosol]

488. ijo1366_T_ECOLI_2011_PPPNtex
   pppn [extracellular space] <=> Phenylpropanoate [periplasm]

489. ijo1366_T_ECOLI_1870_PPPNt2rpp
   H+ [periplasm] + Phenylpropanoate [periplasm] <=> H+ [cytosol] + Phenylpropanoate [cytosol]

490. ijo1366_T_ECOLI_1791_GAMAN6Ptex
   gam6p [extracellular space] <=> gam6p [periplasm]

491. ijo1366_T_ECOLI_1792_GAM6Pt6_2pp
   2 Phosphate [cytosol] + gam6p [periplasm] => 2 Phosphate [periplasm] + gam6p [cytosol]

492. ijo1366_T_ECOLI_1646_CA2t3pp
   Ca2+ [cytosol] + H+ [periplasm] => ca2 [periplasm] + H+ [cytosol]

493. ijo1366_T_ECOLI_1738_FE3DHBZStonex
   H+ [periplasm] + fe3dhbzs [extracellular space] => H+ [cytosol] + fe3dhbzs [periplasm]

494. ijo1366_T_ECOLI_1554_FE3DHBZSabcpp
   H2O [cytosol] + ATP [cytosol] + fe3dhbzs [periplasm] => ADP [cytosol] + Phosphate [cytosol] + H+ [cytosol] + fe3dhbzs [cytosol]

495. ijo1366_T_ECOLI_1956_MINOHPtexi
   minohp [extracellular space] => minohp [periplasm]

496. ijo1366_T_ECOLI_2049_TTDCEAtexi
   ttdcea [extracellular space] => ttdcea [periplasm]

497. ijo1366_ECOLI_1538_FACOAL141t2pp_nottransport
   ATP [cytosol] + CoA [cytosol] + H+ [periplasm] + ttdcea [periplasm] => PPi [cytosol] + AMP [cytosol] + H+ [cytosol] + Tetradecenoyl-CoA (n-C14:1CoA) [cytosol]

498. ijo1366_T_ECOLI_2024_SERtex
   ser-L [extracellular space] <=> ser-L [periplasm]

499. ijo1366_T_ECOLI_1795_GLCtexi
   glc-D [extracellular space] => glc-D [periplasm]

500. ijo1366_T_ECOLI_2048_TTDCAtexi
   ttdca [extracellular space] => ttdca [periplasm]

501. ijo1366_ECOLI_1537_FACOAL140t2pp_nottransport
   ATP [cytosol] + CoA [cytosol] + H+ [periplasm] + ttdca [periplasm] => PPi [cytosol] + AMP [cytosol] + H+ [cytosol] + tdcoa [cytosol]

502. ijo1366_T_ECOLI_1695_DCMPtex
   dcmp [extracellular space] <=> dcmp [periplasm]

503. ijo1366_T_ECOLI_1624_PGP181abcpp
   H2O [cytosol] + ATP [cytosol] + Phosphatidylglycerophosphate (dioctadec-11-enoyl, n-C18:1) [cytosol] => ADP [cytosol] + Phosphate [cytosol] + H+ [cytosol] + pgp181 [periplasm]

504. ijo1366_T_ECOLI_1949_MELIBtex
   melib [extracellular space] <=> melib [periplasm]

505. ijo1366_T_ECOLI_1859_MELIBt2pp
   H+ [periplasm] + melib [periplasm] => H+ [cytosol] + melib [cytosol]

506. ijo1366_T_ECOLI_1858_MELIBt3ipp
   H+ [periplasm] + melib [cytosol] => H+ [cytosol] + melib [periplasm]

507. ijo1366_T_ECOLI_1607_PE160abcpp
   H2O [cytosol] + ATP [cytosol] + Phosphatidylethanolamine (dihexadecanoyl, n-C16:0) [cytosol] => ADP [cytosol] + Phosphate [cytosol] + H+ [cytosol] + pe160 [periplasm]

508. ijo1366_T_ECOLI_1905_HDCAtexi
   hdca [extracellular space] => hdca [periplasm]

509. ijo1366_ECOLI_1531_FACOAL160t2pp_nottransport
   ATP [cytosol] + CoA [cytosol] + H+ [periplasm] + hdca [periplasm] => PPi [cytosol] + AMP [cytosol] + H+ [cytosol] + Palmitoyl-CoA [cytosol]

510. ijo1366_T_ECOLI_1920_ISETACtex
   isetac [extracellular space] <=> isetac [periplasm]

511. ijo1366_T_ECOLI_1575_ISETACabcpp
   H2O [cytosol] + ATP [cytosol] + isetac [periplasm] => ADP [cytosol] + Phosphate [cytosol] + H+ [cytosol] + isetac [cytosol]

512. ijo1366_T_ECOLI_1942_MALTTTRtexi
   maltttr [extracellular space] => maltttr [periplasm]

513. ijo1366_T_ECOLI_1586_MALTTTRabcpp
   H2O [cytosol] + ATP [cytosol] + maltttr [periplasm] => ADP [cytosol] + Phosphate [cytosol] + H+ [cytosol] + maltttr [cytosol]

514. T_ECOLI_1746_FEOXAMUtpp
   H+ [periplasm] + feoxam-un [cytosol] => H+ [cytosol] + feoxam-un [periplasm]

515. T_ECOLI_1747_FEOXAMUtex
   H+ [periplasm] + feoxam-un [periplasm] => H+ [cytosol] + feoxam-un [extracellular space]

516. Ferroxamine (minus Fe3) secretion (to extracellular)
   H+ [periplasm] + feoxam-un [periplasm] => H+ [cytosol] + feoxam-un [extracellular space]

517. ijo1366_T_ECOLI_1995_OCTAtex
   octanoate [extracellular space] <=> octa [periplasm]

518. ijo1366_ECOLI_1536_FACOAL80t2pp_nottransport
   ATP [cytosol] + CoA [cytosol] + H+ [periplasm] + octa [periplasm] => PPi [cytosol] + AMP [cytosol] + H+ [cytosol] + occoa [cytosol]

519. ijo1366_T_ECOLI_1494_AMPtex
   amp [extracellular space] <=> amp [periplasm]

520. ijo1366_T_ECOLI_1717_DURItex
   duri [extracellular space] <=> duri [periplasm]

521. ijo1366_T_ECOLI_1718_DURIt2pp
   H+ [periplasm] + duri [periplasm] => H+ [cytosol] + Deoxyuridine [cytosol]

522. ijo1366_T_ECOLI_2020_RIBtex
   rib-D [extracellular space] <=> rib-D [periplasm]

523. ijo1366_T_ECOLI_1630_RIBabcpp
   H2O [cytosol] + ATP [cytosol] + rib-D [periplasm] => ADP [cytosol] + Phosphate [cytosol] + H+ [cytosol] + rib-D [cytosol]

524. ijo1366_T_ECOLI_1370_THD2pp
   NADH [cytosol] + NADP [cytosol] + 2 H+ [periplasm] => NAD [cytosol] + NADPH [cytosol] + 2 H+ [cytosol]

525. ijo1366_T_ECOLI_1480_BALAtex
   ala-B [extracellular space] <=> ala-B [periplasm]

526. ijo1366_T_ECOLI_1481_BALAt2pp
   H+ [periplasm] + ala-B [periplasm] => H+ [cytosol] + ala-B [cytosol]

527. ijo1366_T_ECOLI_2058_UDPGALtex
   udpgal [extracellular space] <=> udpgal [periplasm]

528. ijo1366_T_ECOLI_1444_5DGLCNtex
   5dglcn [extracellular space] <=> 5dglcn [periplasm]

529. ijo1366_T_ECOLI_1445_5DGLCNt2rpp
   H+ [periplasm] + 5dglcn [periplasm] <=> H+ [cytosol] + 5dglcn [cytosol]

530. ijo1366_T_ECOLI_1952_METSOX2tex
   metsox-R-L [extracellular space] <=> metsox-R-L [periplasm]

Subsystem: Transport